Isoquinoline alkaloid biosynthesis in Enterococcus faecalis (strain ATCC 700802 / V583)
Subsystem of Path2Models BMID000000141416, a genome-scale metabolic model of Enterococcus faecalis (strain ATCC 700802 / V583). It holds 1 reaction.
The model assigns no subsystems; reactions are grouped by the KEGG pathway of their KEGG reaction, so a group may be only a fragment of its pathway. Arrows are two-way because the pipeline did not curate directions.

reaction | equation | compartment | EC | gene rule | PMID
MNXR32524_i: L-tyrosine:2-oxoglutarate aminotransferase | 2-oxoglutarate + L-tyrosine zwitterion ⇌ 3-(4-hydroxyphenyl)pyruvate + L-glutamate | intracellular | 2.6.1.1, 2.6.1.5, 2.6.1.57, 2.6.1.9 | - | -